Cell Envelope Biosynthesis in an organism or community that the file does not name
Subsystem of SRR9220011.asm1 (Gibbons-Lab/2021_microbiome_course_data), a genome-scale metabolic model of an organism or community that the file does not name. It holds 53 reactions and 40 genes.
The model file names no subsystems; reactions are grouped by the subsystem or pathway that their identifiers have in BiGG, VMH, KEGG or MetaCyc, so a group may be only a fragment of its pathway.

1. 3-hydroxyacyl-[acyl-carrier-protein] dehydratase (n-C8:0), EC 2.3.1.-, 2.3.1.85, 2.3.1.86, 4.2.1.58, 4.2.1.59, 4.2.1.61
   (R)-3-Hydroxyoctanoyl-[acyl-carrier protein] → H2O + Trans-Oct-2-enoyl-[acyl-carrier protein]  (cytosol)
   Genes: k141_217_171 or k141_31_46

2. Enoyl-[acyl-carrier-protein] reductase (NADH) (n-C8:0), EC 2.3.1.-
   H+ + Nicotinamide adenine dinucleotide - reduced + Trans-Oct-2-enoyl-[acyl-carrier protein] → Nicotinamide adenine dinucleotide + Octanoyl-ACP (n-C8:0ACP)  (cytosol)
   Genes: k141_274_35

3. Fatty-acyl-ACP hydrolase, EC 3.1.2.21
   H2O + Octanoyl-ACP (n-C8:0ACP) → Acyl carrier protein + H+ + Octanoate (n-C8:0)  (cytosol)
   Genes: k141_248_11

4. Acyl-[acyl-carrier-protein] synthetase  (n-C14:1), EC 6.2.1.20
   Acyl carrier protein + ATP + Tetradecenoate (n-C14:1) → AMP + Diphosphate + Cis-tetradec-7-enoyl-[acyl-carrier protein] (n-C14:1)  (cytosol)
   Genes: k141_263_37 or (k141_217_50 and k141_263_37)

5. Fatty-acyl-ACP hydrolase, EC 3.1.2.14
   H2O + Cis-tetradec-7-enoyl-[acyl-carrier protein] (n-C14:1) → Acyl carrier protein + H+ + Tetradecenoate (n-C14:1)  (cytosol)
   Genes: k141_12_22 or k141_248_11

6. Acyl-[acyl-carrier-protein] synthetase  (n-C16:1)
   Acyl carrier protein + ATP + Hexadecenoate (n-C16:1) → AMP + Cis-hexadec-9-enoyl-[acyl-carrier protein] (n-C16:1) + Diphosphate  (cytosol)
   Genes: k141_263_37 or (k141_217_50 and k141_263_37)

7. Fatty-acyl-ACP hydrolase, EC 3.1.2.14
   H2O + Cis-hexadec-9-enoyl-[acyl-carrier protein] (n-C16:1) → Acyl carrier protein + H+ + Hexadecenoate (n-C16:1)  (cytosol)
   Genes: k141_12_22 or k141_248_11

8. Acyl-[acyl-carrier-protein] synthetase  (n-C12:0), EC 6.2.1.
   Acyl carrier protein + ATP + Dodecanoate (n-C12:0) → AMP + Dodecanoyl-ACP (n-C12:0ACP) + Diphosphate  (cytosol)
   Genes: k141_263_37 or (k141_217_50 and k141_263_37)

9. Fatty-acyl-ACP hydrolase, EC 3.1.2.21
   Dodecanoyl-ACP (n-C12:0ACP) + H2O → Acyl carrier protein + Dodecanoate (n-C12:0) + H+  (cytosol)
   Genes: k141_12_22 or k141_248_11

10. Acyl-[acyl-carrier-protein] synthetase  (n-C8:0), EC 6.2.1.
   Acyl carrier protein + ATP + Octanoate (n-C8:0) → AMP + Octanoyl-ACP (n-C8:0ACP) + Diphosphate  (cytosol)
   Genes: k141_263_37 or (k141_217_50 and k141_263_37)

11. Enoyl-[acyl-carrier-protein] reductase (NADPH) (n-C8:0), EC 2.3.1.86
   H+ + Nicotinamide adenine dinucleotide phosphate - reduced + Trans-Oct-2-enoyl-[acyl-carrier protein] → Nicotinamide adenine dinucleotide phosphate + Octanoyl-ACP (n-C8:0ACP)  (cytosol)
   Genes: k141_274_35

12. D-alanine-D-alanine ligase (reversible), EC 6.3.2.4
   2 D-Alanine + ATP ⇌ ADP + D-Alanyl-D-alanine + H+ + Phosphate  (cytosol)
   Genes: k141_23_20 or k141_245_33

13. UDP-N-acetylmuramoyl-L-alanyl-D-glutamyl-meso-2,6-diaminopimeloyl-D-alanyl-D-alanine synthetase, EC 6.3.2.10
   D-Alanyl-D-alanine + ATP + UDP-N-acetylmuramoyl-L-alanyl-D-gamma-glutamyl-meso-2,6-diaminopimelate → ADP + H+ + Phosphate + UDP-N-acetylmuramoyl-L-alanyl-D-glutamyl-meso-2,6-diaminopimeloyl-D-alanyl-D-alanine  (cytosol)
   Genes: k141_23_26

14. Phospho-N-acetylmuramoyl-pentapeptide-transferase (meso-2,6-diaminopimelate), EC 2.7.8.13
   Undecaprenyl phosphate + UDP-N-acetylmuramoyl-L-alanyl-D-glutamyl-meso-2,6-diaminopimeloyl-D-alanyl-D-alanine → Undecaprenyl-diphospho-N-acetylmuramoyl-L-alanyl-D-glutamyl-meso-2,6-diaminopimeloyl-D-alanyl-D-alanine + UMP  (cytosol)
   Genes: k141_23_25

15. UDP-N-acetylglucosamine-N-acetylmuramyl-(pentapeptide)pyrophosphoryl-undecaprenol N-acetylglucosamine transferase, EC 2.4.1.227
   UDP-N-acetyl-D-glucosamine + Undecaprenyl-diphospho-N-acetylmuramoyl-L-alanyl-D-glutamyl-meso-2,6-diaminopimeloyl-D-alanyl-D-alanine → H+ + Undecaprenyl-diphospho-N-acetylmuramoyl-(N-acetylglucosamine)-L-ala-D-glu-meso-2,6-diaminopimeloyl-D-ala-D-ala + UDP  (cytosol)
   Genes: k141_23_22

16. Ethanolamine ammonia-lyase, EC 4.3.1.7
   Ethanolamine → Acetaldehyde + Ammonium  (cytosol)
   Genes: k141_292_38 or (k141_292_37 and k141_292_38)

17. Fatty-acid-CoA ligase (decanoate transport via vectoral Co-A coupling)
   ATP [cytosol] + Coenzyme A [cytosol] + Decanoate (n-C10:0) [periplasm] + H+ [periplasm] → AMP [cytosol] + Decanoyl-CoA (n-C10:0CoA) [cytosol] + H+ [cytosol] + Diphosphate [cytosol]
   Genes: k141_106_76 or k141_58_112 or k141_58_6

18. Fatty-acid-CoA thioesterase (decanoate), EC 3.1.2.2
   Decanoyl-CoA (n-C10:0CoA) + H2O → Coenzyme A + Decanoate (n-C10:0) + H+  (cytosol)
   Genes: k141_237_9

19. Fatty-acid-CoA ligase (dodecanoate transport via vectoral Co-A coupling)
   ATP [cytosol] + Coenzyme A [cytosol] + Dodecanoate (n-C12:0) [periplasm] + H+ [periplasm] → AMP [cytosol] + Dodecanoyl-CoA (n-C12:0CoA) [cytosol] + H+ [cytosol] + Diphosphate [cytosol]
   Genes: k141_106_76 or k141_58_112 or k141_58_6

20. Fatty-acid-CoA thioesterase (dodecanoate), EC 3.1.2.2
   Dodecanoyl-CoA (n-C12:0CoA) + H2O → Coenzyme A + Dodecanoate (n-C12:0) + H+  (cytosol)
   Genes: k141_237_9

21. Fatty-acid-CoA ligase (tetradecanoate transport via vectoral Co-A coupling)
   ATP [cytosol] + Coenzyme A [cytosol] + H+ [periplasm] + Tetradecanoate (n-C14:0) [periplasm] → AMP [cytosol] + H+ [cytosol] + Diphosphate [cytosol] + Tetradecanoyl-CoA (n-C14:0CoA) [cytosol]
   Genes: k141_106_76 or k141_58_112 or k141_58_6

22. Fatty-acid-CoA thioesterase (tetradecanoate), EC 3.1.2.2
   H2O + Tetradecanoyl-CoA (n-C14:0CoA) → Coenzyme A + H+ + Tetradecanoate (n-C14:0)  (cytosol)
   Genes: k141_237_9

23. Fatty-acid-CoA ligase (tetradecenoate transport via vectoral Co-A coupling)
   ATP [cytosol] + Coenzyme A [cytosol] + H+ [periplasm] + Tetradecenoate (n-C14:1) [periplasm] → AMP [cytosol] + H+ [cytosol] + Diphosphate [cytosol] + Tetradecenoyl-CoA (n-C14:1CoA) [cytosol]
   Genes: k141_106_76 or k141_58_112 or k141_58_6

24. Fatty-acid-CoA thioesterase (tetradecenoate)
   H2O + Tetradecenoyl-CoA (n-C14:1CoA) → Coenzyme A + H+ + Tetradecenoate (n-C14:1)  (cytosol)
   Genes: k141_237_9

25. Fatty-acid-CoA ligase (hexadecanoate transport via vectoral Co-A coupling)
   ATP [cytosol] + Coenzyme A [cytosol] + H+ [periplasm] + Hexadecanoate (n-C16:0) [periplasm] → AMP [cytosol] + H+ [cytosol] + Palmitoyl-CoA (n-C16:0CoA) [cytosol] + Diphosphate [cytosol]
   Genes: k141_106_76 or k141_58_112 or k141_58_6

26. Fatty-acid-CoA thioesterase (hexadecanoate), EC 3.1.2.2, 3.1.2.22
   H2O + Palmitoyl-CoA (n-C16:0CoA) → Coenzyme A + H+ + Hexadecanoate (n-C16:0)  (cytosol)
   Genes: k141_237_9

27. Fatty-acid-CoA ligase (hexadecenoate transport via vectoral Co-A coupling)
   ATP [cytosol] + Coenzyme A [cytosol] + H+ [periplasm] + Hexadecenoate (n-C16:1) [periplasm] → AMP [cytosol] + H+ [cytosol] + Hexadecenoyl-CoA (n-C16:1CoA) [cytosol] + Diphosphate [cytosol]
   Genes: k141_106_76 or k141_58_112 or k141_58_6

28. Fatty-acid-CoA thioesterase (hexadecenoate)
   H2O + Hexadecenoyl-CoA (n-C16:1CoA) → Coenzyme A + H+ + Hexadecenoate (n-C16:1)  (cytosol)
   Genes: k141_237_9

29. Fatty-acid-CoA ligase (octadecanoate transport via vectoral Co-A coupling)
   ATP [cytosol] + Coenzyme A [cytosol] + H+ [periplasm] + Octadecanoate (n-C18:0) [periplasm] → AMP [cytosol] + H+ [cytosol] + Diphosphate [cytosol] + Stearoyl-CoA (n-C18:0CoA) [cytosol]
   Genes: k141_106_76 or k141_58_112 or k141_58_6

30. Fatty-acid-CoA thioesterase (octadecanoate), EC 3.1.2.2
   H2O + Stearoyl-CoA (n-C18:0CoA) → Coenzyme A + H+ + Octadecanoate (n-C18:0)  (cytosol)
   Genes: k141_237_9

31. Fatty-acid-CoA ligase (octadecenoate transport via vectoral Co-A coupling)
   ATP [cytosol] + Coenzyme A [cytosol] + H+ [periplasm] + Octadecenoate (n-C18:1) [periplasm] → AMP [cytosol] + H+ [cytosol] + Octadecenoyl-CoA (n-C18:1CoA) [cytosol] + Diphosphate [cytosol]
   Genes: k141_106_76 or k141_58_112 or k141_58_6

32. Fatty-acid-CoA thioesterase (octadecenoate)
   H2O + Octadecenoyl-CoA (n-C18:1CoA) → Coenzyme A + H+ + Octadecenoate (n-C18:1)  (cytosol)
   Genes: k141_237_9

33. Fatty-acid-CoA ligase (hexanoate transport via vectoral Co-A coupling)
   ATP [cytosol] + Coenzyme A [cytosol] + H+ [periplasm] + Hexanoate (n-C6:0) [periplasm] → AMP [cytosol] + H+ [cytosol] + Hexanoyl-CoA (n-C6:0CoA) [cytosol] + Diphosphate [cytosol]
   Genes: k141_106_76 or k141_58_112 or k141_58_6

34. Fatty-acid-CoA thioesterase (hexanoate)
   H2O + Hexanoyl-CoA (n-C6:0CoA) → Coenzyme A + H+ + Hexanoate (n-C6:0)  (cytosol)
   Genes: k141_237_9

35. Fatty-acid-CoA ligase (octanoate transport via vectoral Co-A coupling)
   ATP [cytosol] + Coenzyme A [cytosol] + H+ [periplasm] + Octanoate (n-C8:0) [periplasm] → AMP [cytosol] + H+ [cytosol] + Octanoyl-CoA (n-C8:0CoA) [cytosol] + Diphosphate [cytosol]
   Genes: k141_106_76 or k141_58_112 or k141_58_6

36. Fatty-acid-CoA thioesterase (octanoate)
   H2O + Octanoyl-CoA (n-C8:0CoA) → Coenzyme A + H+ + Octanoate (n-C8:0)  (cytosol)
   Genes: k141_237_9

37. Glucosamine-1-phosphate N-acetyltransferase, EC 2.3.1.157, 2.3.1.4
   Acetyl-CoA + D-Glucosamine 1-phosphate → N-Acetyl-D-glucosamine 1-phosphate + Coenzyme A + H+  (cytosol)
   Genes: k141_25_17

38. UDP-N-acetylglucosamine diphosphorylase, EC 2.7.7.23
   N-Acetyl-D-glucosamine 1-phosphate + H+ + UTP → Diphosphate + UDP-N-acetyl-D-glucosamine  (cytosol)
   Genes: k141_25_17

39. UDP-N-acetylglucosamine 1-carboxyvinyltransferase, EC 2.5.1.7
   Phosphoenolpyruvate + UDP-N-acetyl-D-glucosamine → Phosphate + UDP-N-acetyl-3-O-(1-carboxyvinyl)-D-glucosamine  (cytosol)
   Genes: k141_57_34

40. UDP-N-acetylenolpyruvoylglucosamine reductase, EC 1.3.1.98
   H+ + Nicotinamide adenine dinucleotide phosphate - reduced + UDP-N-acetyl-3-O-(1-carboxyvinyl)-D-glucosamine → Nicotinamide adenine dinucleotide phosphate + UDP-N-acetylmuramate  (cytosol)
   Genes: k141_29_3 or k141_39_1

41. UDP-N-acetylmuramoyl-L-alanine synthetase, EC 6.3.2.8
   L-Alanine + ATP + UDP-N-acetylmuramate → ADP + H+ + Phosphate + UDP-N-acetylmuramoyl-L-alanine  (cytosol)
   Genes: k141_223_19 or k141_23_21

42. UDP-N-acetylmuramoyl-L-alanyl-D-glutamate synthetase, EC 6.3.2.9
   ATP + D-Glutamate + UDP-N-acetylmuramoyl-L-alanine → ADP + H+ + Phosphate + UDP-N-acetylmuramoyl-L-alanyl-D-glutamate  (cytosol)
   Genes: k141_23_24

43. UDP-N-acetylmuramoyl-L-alanyl-D-glutamyl-meso-2,6-diaminopimelate synthetase, EC 6.3.2.13
   Meso-2,6-Diaminoheptanedioate + ATP + UDP-N-acetylmuramoyl-L-alanyl-D-glutamate → ADP + H+ + Phosphate + UDP-N-acetylmuramoyl-L-alanyl-D-gamma-glutamyl-meso-2,6-diaminopimelate  (cytosol)
   Genes: k141_23_27

44. UTP-glucose-1-phosphate uridylyltransferase (irreversible), EC 2.7.7.64, 2.7.7.9
   D-Glucose 1-phosphate + H+ + UTP → Diphosphate + UDPglucose  (cytosol)
   Genes: k141_185_54 or k141_68_3 or (k141_185_51 and k141_68_3)

45. Glutamine-fructose-6-phosphate transaminase, EC 2.6.1.16
   D-Fructose 6-phosphate + L-Glutamine → D-Glucosamine 6-phosphate + L-Glutamate  (cytosol)
   Genes: k141_25_18

46. Phosphoglucosamine mutase, EC 5.4.2.10
   D-Glucosamine 1-phosphate ⇌ D-Glucosamine 6-phosphate  (cytosol)
   Genes: k141_57_47

47. Glutamate racemase, EC 5.1.1.3
   D-Glutamate ⇌ L-Glutamate  (cytosol)
   Genes: k141_3_74

48. Myo-inositol 1-phosphatase, EC 3.1.3.25
   H2O + 1D-myo-Inositol 1-phosphate → Myo-Inositol + Phosphate  (cytosol)
   Genes: k141_24_18 or k141_271_12

49. Undecaprenyl-diphosphatase
   H2O + Undecaprenyl diphosphate → H+ + Phosphate + Undecaprenyl phosphate  (cytosol)
   Genes: k141_274_24 or k141_38_22 or k141_9_36

50. Undecaprenyl-diphosphatase (periplasm)
   H2O + Undecaprenyl diphosphate → H+ + Phosphate + Undecaprenyl phosphate  (extracellular space)
   Genes: k141_38_22

51. GDP-mannose mannosyl hydrolase
   GDP-D-mannose + H2O → GDP + H+ + D-Mannose  (cytosol)
   Genes: k141_185_42

52. GDP-mannose phyrophosphatase, EC 3.6.1.-, 3.6.1.21
   GDP-D-mannose + H2O → GMP + 2 H+ + D-Mannose 1-phosphate  (cytosol)
   Genes: k141_218_8

53. Mannose-1-phosphate guanylyltransferase (GDP), EC 2.7.7.22
   GDP + H+ + D-Mannose 1-phosphate → GDP-D-mannose + Phosphate  (cytosol)
   Genes: k141_185_44 or k141_185_54